Galactose metabolism in Pan paniscus
Subsystem of Path2Models BMID000000142379, a genome-scale metabolic model of Pan paniscus. It holds 26 reactions and 34 genes.
The model assigns no subsystems; reactions are grouped by the KEGG pathway of their KEGG reaction, so a group may be only a fragment of its pathway. Arrows are two-way because the pipeline did not curate directions.

1. alpha-D-Glucose 1-phosphate 1,6-phosphomutase (MNXR34277_i), EC 5.4.2.10, 5.4.2.2, 5.4.2.5, 5.4.2.6, 5.4.2.8
   alpha-D-glucose 6-phosphate(2-) ⇌ alpha-D-glucose 1-phosphate(2-)  (intracellular)
   Genes: PGM1 or PGM2

2. UTP:alpha-D-glucose-1-phosphate uridylyltransferase (MNXR37123_i), EC 2.7.7.9
   H(+) + diphosphate(3-) + UDP-D-glucose(2-) ⇌ H(+) + UTP (3-) + alpha-D-glucose 1-phosphate(2-)  (intracellular)
   Genes: UGP2

3. UDP-glucose:alpha-D-galactose-1-phosphate uridylyltransferase (MNXR56013_i), EC 2.7.7.12
   alpha-D-galactose 1-phosphate(2-) + UDP-D-glucose(2-) ⇌ alpha-D-glucose 1-phosphate(2-) + UDP-alpha-D-galactose  (intracellular)
   Genes: IL11RA

4. UDP-galactose:D-glucose 4-beta-D-galactosyltransferase (MNXR56007_i), EC 2.4.1.22
   H(+) + UDP + lactose ⇌ D-glucopyranose + UDP-alpha-D-galactose  (intracellular)
   Genes: B4GALT1 or B4GALT2 or LALBA

5. sucrose glucohydrolase (MNXR55928_i), EC 3.2.1.10, 3.2.1.20, 3.2.1.26, 3.2.1.48
   sucrose + H2O ⇌ beta-D-fructofuranose + D-glucopyranose  (intracellular)
   Genes: MGAM2 or GAA or LOC100984344 or MGAM or SI

6. melibiose galactohydrolase (MNXR31035_i), EC 3.2.1.20, 3.2.1.22
   melibiose + H2O ⇌ D-glucopyranose + D-galactopyranose  (intracellular)
   Genes: GLA

7. R03634 (MNXR35877_i), EC 3.2.1.22
   raffinose + D-galactopyranose ⇌ stachyose + H2O  (intracellular)
   Genes: GLA

8. R05549 (MNXR59878_i), EC 3.2.1.22
   melibiose + D-galactopyranose ⇌ manninotriose + H2O  (intracellular)
   Genes: GLA

9. Raffinose galactohydrolase (MNXR32322_i), EC 3.2.1.22
   H2O + raffinose ⇌ sucrose + D-galactopyranose  (intracellular)
   Genes: GLA

10. galactitol:NAD+ 1-oxidoreductase (MNXR35560_i), EC 1.1.1.21
   H(+) + NADH(2-) + D-galactopyranose ⇌ galactitol + NAD(+)  (intracellular)
   Genes: AKR1B10 or AKR1B1

11. galactitol:NADP+ 1-oxidoreductase (MNXR31513_i), EC 1.1.1.21
   H(+) + NADPH + D-galactopyranose ⇌ galactitol + NADP(+)  (intracellular)
   Genes: AKR1B10 or AKR1B1

12. Galactosylglycerol galactohydrolase (MNXR31560_i), EC 3.2.1.22
   H2O + 3-beta-D-galactosyl-sn-glycerol ⇌ alditol + D-galactopyranose  (intracellular)
   Genes: GLA

13. Epimelibiose galactohydrolase (MNXR31168_i), EC 3.2.1.22
   H2O + Epimelibiose ⇌ D-mannopyranose + D-galactopyranose  (intracellular)
   Genes: GLA

14. Melibiitol galactohydrolase (MNXR55703_i), EC 3.2.1.22
   H2O + 1-O-β-D-glucopyranosyl-D-mannitol ⇌ D-glucitol + D-galactopyranose  (intracellular)
   Genes: GLA

15. 3-O-alpha-D-Galactosyl-1D-myo-inositol galactohydrolase (MNXR31508_i), EC 3.2.1.22
   H2O + alpha-D-galactosyl-(1->3)-1D-myo-inositol ⇌ myo-inositol + D-galactopyranose  (intracellular)
   Genes: GLA

16. Lactose galactohydrolase (MNXR35625_i), EC 3.2.1.108, 3.2.1.23
   H2O + lactose ⇌ D-galactopyranose + alpha-D-glucose  (intracellular)
   Genes: LCT or GLB1

17. ATP:alpha-D-glucose 6-phosphotransferase (MNXR14890_i), EC 2.7.1.1, 2.7.1.2
   H(+) + alpha-D-glucose 6-phosphate(2-) + ADP ⇌ ATP + alpha-D-glucose  (intracellular)
   Genes: GCK or HKDC1 or HK1 or HK2 or HK3 or G6PC1 or G6PC2 or ADPGK

18. alpha-D-Glucose 6-phosphate phosphohydrolase (MNXR14892_i), EC 3.1.3.9
   H2O + alpha-D-glucose 6-phosphate(2-) ⇌ phosphate + alpha-D-glucose  (intracellular)
   Genes: G6PC1 or G6PC2 or HKDC1 or HK1 or GCK or HK2 or ADPGK or HK3

19. ATP:D-galactose 1-phosphotransferase (MNXR32659_i), EC 2.7.1.6
   H(+) + alpha-D-galactose 1-phosphate(2-) + ADP ⇌ ATP + D-galactopyranose  (intracellular)
   Genes: GALK1 or GALK2

20. UDP-glucose 4-epimerase (MNXR55998_i), EC 5.1.3.2
   UDP-D-glucose(2-) ⇌ UDP-alpha-D-galactose  (intracellular)
   Genes: GALE

21. UTP:alpha-D-galactose-1-phosphate uridylyltransferase (MNXR55540_i), EC 2.7.7.10
   H(+) + diphosphate(3-) + UDP-alpha-D-galactose ⇌ H(+) + UTP (3-) + alpha-D-galactose 1-phosphate(2-)  (intracellular)
   Genes: IL11RA

22. UTP:D-Tagatose 6-phosphate 1-phosphotransferase (MNXR59464_i), EC 2.7.1.11
   2 H(+) + D-tagatose 1,6-bisphosphate + UDP ⇌ UTP (3-) + D-tagatofuranose 6-phosphate(2-)  (intracellular)
   Genes: PFKP or PFKM or PFKL

23. ATP:D-tagatose-6-phosphate 1-phosphotransferase (MNXR4173_i), EC 2.7.1.11, 2.7.1.144, 2.7.1.145, 2.7.1.56
   H(+) + D-tagatose 1,6-bisphosphate + ADP ⇌ ATP + D-tagatofuranose 6-phosphate(2-)  (intracellular)
   Genes: PFKP or PFKM or PFKL

24. CTP:D-Tagatose 6-phosphate 1-phosphotransferase (MNXR59463_i), EC 2.7.1.11
   2 H(+) + D-tagatose 1,6-bisphosphate + CDP ⇌ CTP(3-) + D-tagatofuranose 6-phosphate(2-)  (intracellular)
   Genes: PFKP or PFKM or PFKL

25. ITP:D-Tagatose 6-phosphate 1-phosphotransferase (MNXR59465_i), EC 2.7.1.11
   2 H(+) + D-tagatose 1,6-bisphosphate + IDP ⇌ ITP(3-) + D-tagatofuranose 6-phosphate(2-)  (intracellular)
   Genes: PFKP or PFKM or PFKL

26. D-Galactonate hydro-lyase (MNXR2500_i), EC 4.2.1.6
   D-galactonate ⇌ 2-dehydro-3-deoxy-D-galactonate + H2O  (intracellular)
   Genes: ACOT2 or ACOT4 or ACOT7

Genes: PGM1, PGM2, GCK, HKDC1, HK1, HK2, HK3, G6PC1, G6PC2, ADPGK, UGP2, GLA, PFKP, PFKM, PFKL, MGAM2, GAA, LOC100984344, MGAM, SI, AKR1B10, AKR1B1, LCT, GLB1, B4GALT1, B4GALT2, LALBA, GALE, IL11RA, GALK1, GALK2, ACOT2, ACOT4, ACOT7